Pyrimidine metabolism in Homo sapiens (part 1 of 2)
Subsystem of ecModel (SysBioChalmers/EnzymeConstrained_humanModels), a genome-scale metabolic model of Homo sapiens. It holds 295 reactions and 58 genes.

1. (arm)
   ATP + dUDP → pmet_HMR_4675  (mitochondria)
   Genes: NME1-NME2 or NME3 or NME4 or NME7 or NME6 or NME1 or NME2

2. (No1)
   1.0522e-06 prot_Q13232 [extracellular] + pmet_HMR_4675 [mitochondria] → ADP [mitochondria] + dUTP [mitochondria]
   Genes: NME3

3. Ribonucleoside-Diphosphate Reductase (reversible), EC 1.17.4.1
   dUTP + H2O + mitooxidized thioredoxin → thioredoxin + UTP  (mitochondria)

4. Ribonucleoside-Diphosphate Reductase, EC 1.17.4.1
   thioredoxin + UTP → dUTP + H2O + mitooxidized thioredoxin  (mitochondria)

5. (arm)
   dUTP + H2O → pmet_HMR_4643  (mitochondria)
   Genes: ITPA or DUT

6. (No1)
   4.2735e-07 prot_Q9BY32 [extracellular] + pmet_HMR_4643 [mitochondria] → dUMP [mitochondria] + H+ [mitochondria] + PPi [mitochondria]
   Genes: ITPA

7. (No2)
   pmet_HMR_4643 [mitochondria] + 3.0292e-05 prot_P33316 [extracellular] → dUMP [mitochondria] + H+ [mitochondria] + PPi [mitochondria]
   Genes: DUT

8. (arm)
   dUTP + H2O + oxidized thioredoxin → pmet_HMR_6621  (mitochondria)
   Genes: (TXN2 or TXN) and RRM2B and RRM1 and RRM2

9. (No1)
   0.00095785 prot_Q99757 [extracellular] + pmet_HMR_6621 [mitochondria] → thioredoxin [mitochondria] + UTP [mitochondria]
   Genes: TXN2

10. (reversible) (arm)
   thioredoxin + UTP → pmet_HMR_6621_REV  (mitochondria)
   Genes: (TXN2 or TXN) and RRM2B and RRM1 and RRM2

11. (reversible) (No1)
   0.00095785 prot_Q99757 [extracellular] + pmet_HMR_6621_REV [mitochondria] → dUTP [mitochondria] + H2O [mitochondria] + oxidized thioredoxin [mitochondria]
   Genes: TXN2

12. (reversible) (No2)
   0.00095785 prot_P10599 [extracellular] + 0.00095785 prot_P23921 [extracellular] + 0.00095785 prot_P31350 [extracellular] + 0.00095785 prot_Q7LG56 [extracellular] + pmet_HMR_6621_REV [mitochondria] → dUTP [mitochondria] + H2O [mitochondria] + oxidized thioredoxin [mitochondria]
   Genes: TXN and RRM2B and RRM1 and RRM2

13. (No2)
   0.00095785 prot_P10599 [extracellular] + 0.00095785 prot_P23921 [extracellular] + 0.00095785 prot_P31350 [extracellular] + 0.00095785 prot_Q7LG56 [extracellular] + pmet_HMR_6621 [mitochondria] → thioredoxin [mitochondria] + UTP [mitochondria]
   Genes: TXN and RRM2B and RRM1 and RRM2

14. (No2)
   1.0522e-06 prot_O00746 [extracellular] + pmet_HMR_4675 [mitochondria] → ADP [mitochondria] + dUTP [mitochondria]
   Genes: NME4

15. (No3)
   1.0522e-06 prot_Q9Y5B8 [extracellular] + pmet_HMR_4675 [mitochondria] → ADP [mitochondria] + dUTP [mitochondria]
   Genes: NME7

16. (No4)
   1.0522e-06 prot_O75414 [extracellular] + pmet_HMR_4675 [mitochondria] → ADP [mitochondria] + dUTP [mitochondria]
   Genes: NME6

17. (No5)
   1.0522e-06 prot_P15531 [extracellular] + pmet_HMR_4675 [mitochondria] → ADP [mitochondria] + dUTP [mitochondria]
   Genes: NME1

18. (No6)
   1.0522e-06 prot_P22392 [extracellular] + pmet_HMR_4675 [mitochondria] → ADP [mitochondria] + dUTP [mitochondria]
   Genes: NME2

19. (arm)
   H+ + NADPH + oxidized thioredoxin → pmet_HMR_3931  (cytosol)
   Genes: TXNRD2 or TXNRD3 or TXNRD1

20. (No1)
   pmet_HMR_3931 [cytosol] + 8.3417e-06 prot_Q9NNW7 [extracellular] → NADP+ [cytosol] + thioredoxin [cytosol]
   Genes: TXNRD2

21. (No2)
   pmet_HMR_3931 [cytosol] + 8.3417e-06 prot_Q86VQ6 [extracellular] → NADP+ [cytosol] + thioredoxin [cytosol]
   Genes: TXNRD3

22. (No3)
   pmet_HMR_3931 [cytosol] + 8.3417e-06 prot_Q16881 [extracellular] → NADP+ [cytosol] + thioredoxin [cytosol]
   Genes: TXNRD1

23. (No1)
   ADP [cytosol] + UDP [cytosol] + 1.4775e-06 prot_P30085 [extracellular] → ATP [cytosol] + UMP [cytosol]
   Genes: CMPK1

24. (arm)
   H2O + UMP → pmet_HMR_3970  (cytosol)
   Genes: NT5C2 or NT5C3A or NT5C or NT5E or NT5C3B or NT5M

25. (No1)
   9.6117e-07 prot_P49902 [extracellular] + pmet_HMR_3970 [cytosol] → Pi [cytosol] + uridine [cytosol]
   Genes: NT5C2

26. (arm)
   ITP + uridine → pmet_HMR_3969  (cytosol)
   Genes: UCK1 or UCK2

27. (No1)
   8.6806e-05 prot_Q9HA47 [extracellular] + pmet_HMR_3969 [cytosol] → H+ [cytosol] + IDP [cytosol] + UMP [cytosol]
   Genes: UCK1

28. (reversible) (No1)
   ATP [cytosol] + UMP [cytosol] + 1.4775e-06 prot_P30085 [extracellular] → ADP [cytosol] + UDP [cytosol]
   Genes: CMPK1

29. (No2)
   8.6806e-05 prot_Q9BZX2 [extracellular] + pmet_HMR_3969 [cytosol] → H+ [cytosol] + IDP [cytosol] + UMP [cytosol]
   Genes: UCK2

30. (No1)
   Pi [cytosol] + uridine [cytosol] + 7.7375e-06 prot_Q16831 [extracellular] → ribose-1-phosphate [cytosol] + uracil [cytosol]
   Genes: UPP1

31. (reversible) (No1)
   ribose-1-phosphate [cytosol] + uracil [cytosol] + 6.5591e-05 prot_Q16831 [extracellular] → Pi [cytosol] + uridine [cytosol]
   Genes: UPP1

32. (arm)
   ATP + uridine → pmet_HMR_5299  (cytosol)
   Genes: UCK1 or UCK2 or UCKL1

33. (No1)
   8.6806e-05 prot_Q9HA47 [extracellular] + pmet_HMR_5299 [cytosol] → ADP [cytosol] + H+ [cytosol] + UMP [cytosol]
   Genes: UCK1

34. (No2)
   8.6806e-05 prot_Q9BZX2 [extracellular] + pmet_HMR_5299 [cytosol] → ADP [cytosol] + H+ [cytosol] + UMP [cytosol]
   Genes: UCK2

35. (No3)
   8.6806e-05 prot_Q9NWZ5 [extracellular] + pmet_HMR_5299 [cytosol] → ADP [cytosol] + H+ [cytosol] + UMP [cytosol]
   Genes: UCKL1

36. (arm)
   dUTP + uridine → pmet_HMR_5352  (cytosol)
   Genes: UCK1 or UCK2 or UCKL1

37. (No1)
   8.6806e-05 prot_Q9HA47 [extracellular] + pmet_HMR_5352 [cytosol] → dUDP [cytosol] + H+ [cytosol] + UMP [cytosol]
   Genes: UCK1

38. (reversible) (arm)
   ATP + dUDP → pmet_HMR_4673_REV  (cytosol)
   Genes: NME1-NME2 or NME3 or NME4 or NME7 or NME6 or NME1 or NME2

39. (reversible) (No1)
   1.0522e-06 prot_Q13232 [extracellular] + pmet_HMR_4673_REV [cytosol] → ADP [cytosol] + dUTP [cytosol]
   Genes: NME3

40. (arm)
   ADP + dUTP → pmet_HMR_4673  (cytosol)
   Genes: NME1-NME2 or NME3 or NME4 or NME7 or NME6 or NME1 or NME2

41. (No1)
   1.9841e-07 prot_Q13232 [extracellular] + pmet_HMR_4673 [cytosol] → ATP [cytosol] + dUDP [cytosol]
   Genes: NME3

42. (No2)
   1.9841e-07 prot_O00746 [extracellular] + pmet_HMR_4673 [cytosol] → ATP [cytosol] + dUDP [cytosol]
   Genes: NME4

43. (No3)
   1.9841e-07 prot_Q9Y5B8 [extracellular] + pmet_HMR_4673 [cytosol] → ATP [cytosol] + dUDP [cytosol]
   Genes: NME7

44. (No4)
   1.9841e-07 prot_O75414 [extracellular] + pmet_HMR_4673 [cytosol] → ATP [cytosol] + dUDP [cytosol]
   Genes: NME6

45. (No5)
   1.9841e-07 prot_P15531 [extracellular] + pmet_HMR_4673 [cytosol] → ATP [cytosol] + dUDP [cytosol]
   Genes: NME1

46. (No6)
   1.9841e-07 prot_P22392 [extracellular] + pmet_HMR_4673 [cytosol] → ATP [cytosol] + dUDP [cytosol]
   Genes: NME2

47. (arm)
   cytidine + dUTP → pmet_HMR_4676  (cytosol)
   Genes: UCK1 or UCK2 or UCKL1

48. (No1)
   8.6806e-05 prot_Q9HA47 [extracellular] + pmet_HMR_4676 [cytosol] → CMP [cytosol] + dUDP [cytosol] + H+ [cytosol]
   Genes: UCK1

49. (No2)
   8.6806e-05 prot_Q9BZX2 [extracellular] + pmet_HMR_4676 [cytosol] → CMP [cytosol] + dUDP [cytosol] + H+ [cytosol]
   Genes: UCK2

50. (No3)
   8.6806e-05 prot_Q9NWZ5 [extracellular] + pmet_HMR_4676 [cytosol] → CMP [cytosol] + dUDP [cytosol] + H+ [cytosol]
   Genes: UCKL1

51. (reversible) (No2)
   1.0522e-06 prot_O00746 [extracellular] + pmet_HMR_4673_REV [cytosol] → ADP [cytosol] + dUTP [cytosol]
   Genes: NME4

52. (reversible) (No3)
   1.0522e-06 prot_Q9Y5B8 [extracellular] + pmet_HMR_4673_REV [cytosol] → ADP [cytosol] + dUTP [cytosol]
   Genes: NME7

53. (reversible) (No4)
   1.0522e-06 prot_O75414 [extracellular] + pmet_HMR_4673_REV [cytosol] → ADP [cytosol] + dUTP [cytosol]
   Genes: NME6

54. (reversible) (No5)
   1.0522e-06 prot_P15531 [extracellular] + pmet_HMR_4673_REV [cytosol] → ADP [cytosol] + dUTP [cytosol]
   Genes: NME1

55. (reversible) (No6)
   1.0522e-06 prot_P22392 [extracellular] + pmet_HMR_4673_REV [cytosol] → ADP [cytosol] + dUTP [cytosol]
   Genes: NME2

56. (No2)
   8.6806e-05 prot_Q9BZX2 [extracellular] + pmet_HMR_5352 [cytosol] → dUDP [cytosol] + H+ [cytosol] + UMP [cytosol]
   Genes: UCK2

57. (No3)
   8.6806e-05 prot_Q9NWZ5 [extracellular] + pmet_HMR_5352 [cytosol] → dUDP [cytosol] + H+ [cytosol] + UMP [cytosol]
   Genes: UCKL1

58. HMR_4343, EC 2.4.2.9
   PRPP + uracil → PPi + UMP  (cytosol)
   Genes: UPRT

59. (reversible) (No1)
   H+ [cytosol] + NADPH [cytosol] + uracil [cytosol] + 0.00017361 prot_Q12882 [extracellular] → 5,6-Dihydrouracil [cytosol] + NADP+ [cytosol]
   Genes: DPYD

60. HMR_4346, EC 3.5.2.2
   5,6-Dihydrouracil + H2O → 3-ureidopropionate + H+  (cytosol)
   Genes: DPYSL2 or DPYSL3

61. (No1)
   5,6-Dihydrouracil [cytosol] + NADP+ [cytosol] + 0.00069444 prot_Q12882 [extracellular] → H+ [cytosol] + NADPH [cytosol] + uracil [cytosol]
   Genes: DPYD

62. (No2)
   9.6117e-07 prot_Q9H0P0 [extracellular] + pmet_HMR_3970 [cytosol] → Pi [cytosol] + uridine [cytosol]
   Genes: NT5C3A

63. (No3)
   2.8607e-07 prot_Q8TCD5 [extracellular] + pmet_HMR_3970 [cytosol] → Pi [cytosol] + uridine [cytosol]
   Genes: NT5C

64. (No4)
   9.6117e-07 prot_P21589 [extracellular] + pmet_HMR_3970 [cytosol] → Pi [cytosol] + uridine [cytosol]
   Genes: NT5E

65. (No5)
   9.6117e-07 prot_Q969T7 [extracellular] + pmet_HMR_3970 [cytosol] → Pi [cytosol] + uridine [cytosol]
   Genes: NT5C3B

66. (No6)
   2.8607e-07 prot_Q9NPB1 [extracellular] + pmet_HMR_3970 [cytosol] → Pi [cytosol] + uridine [cytosol]
   Genes: NT5M

67. (No1)
   2 ATP [cytosol] + glutamine [cytosol] + H2O [cytosol] + HCO3- [cytosol] + 2.2222e-07 prot_P27708 [extracellular] → 2 ADP [cytosol] + carbamoyl-phosphate [cytosol] + glutamate [cytosol] + 2 H+ [cytosol] + Pi [cytosol]
   Genes: CAD

68. (reversible) (No1)
   aspartate [cytosol] + carbamoyl-phosphate [cytosol] + 1.0443e-07 prot_P27708 [extracellular] → H+ [cytosol] + N-carbamoyl-L-aspartate [cytosol] + Pi [cytosol]
   Genes: CAD

69. (No1)
   H+ [cytosol] + N-carbamoyl-L-aspartate [cytosol] + Pi [cytosol] + 0.00011201 prot_P27708 [extracellular] → aspartate [cytosol] + carbamoyl-phosphate [cytosol]
   Genes: CAD

70. (reversible) (No1)
   H+ [cytosol] + N-carbamoyl-L-aspartate [cytosol] + 0.00011201 prot_P27708 [extracellular] → (S)-dihydroorotate [cytosol] + H2O [cytosol]
   Genes: CAD

71. (No1)
   (S)-dihydroorotate [cytosol] + H2O [cytosol] + 0.00014854 prot_P27708 [extracellular] → H+ [cytosol] + N-carbamoyl-L-aspartate [cytosol]
   Genes: CAD

72. (No1)
   (S)-dihydroorotate [cytosol] + ubiquinone [mitochondria] + 3.23e-06 prot_Q02127 [extracellular] → orotate [cytosol] + ubiquinol [mitochondria]
   Genes: DHODH

73. (reversible) (No1)
   orotate [cytosol] + PRPP [cytosol] + 2.572e-05 prot_P11172 [extracellular] → orotidine-5-phosphate [cytosol] + PPi [cytosol]
   Genes: UMPS

74. (No1)
   H+ [cytosol] + orotidine-5-phosphate [cytosol] + 3.4294e-05 prot_P11172 [extracellular] → CO2 [cytosol] + UMP [cytosol]
   Genes: UMPS

75. (No1)
   orotidine-5-phosphate [cytosol] + PPi [cytosol] + 3.4294e-05 prot_P11172 [extracellular] → orotate [cytosol] + PRPP [cytosol]
   Genes: UMPS

76. (reversible) (No1)
   orotate [cytosol] + ubiquinol [mitochondria] + 3.7037e-06 prot_Q02127 [extracellular] → (S)-dihydroorotate [cytosol] + ubiquinone [mitochondria]
   Genes: DHODH

77. (arm)
   H2O + UDP → pmet_HMR_4059  (endoplasmic reticulum)
   Genes: ENTPD1 or CANT1 or ENTPD5 or ENTPD4 or ENTPD6

78. (No1)
   3.4336e-06 prot_P49961 [extracellular] + pmet_HMR_4059 [endoplasmic reticulum] → H+ [endoplasmic reticulum] + Pi [endoplasmic reticulum] + UMP [endoplasmic reticulum]
   Genes: ENTPD1

79. (No2)
   1.1671e-06 prot_Q8WVQ1 [extracellular] + pmet_HMR_4059 [endoplasmic reticulum] → H+ [endoplasmic reticulum] + Pi [endoplasmic reticulum] + UMP [endoplasmic reticulum]
   Genes: CANT1

80. (No3)
   7.2527e-08 prot_O75356 [extracellular] + pmet_HMR_4059 [endoplasmic reticulum] → H+ [endoplasmic reticulum] + Pi [endoplasmic reticulum] + UMP [endoplasmic reticulum]
   Genes: ENTPD5

81. (No4)
   1.1671e-06 prot_Q9Y227 [extracellular] + pmet_HMR_4059 [endoplasmic reticulum] → H+ [endoplasmic reticulum] + Pi [endoplasmic reticulum] + UMP [endoplasmic reticulum]
   Genes: ENTPD4

82. (No5)
   1.1671e-06 prot_O75354 [extracellular] + pmet_HMR_4059 [endoplasmic reticulum] → H+ [endoplasmic reticulum] + Pi [endoplasmic reticulum] + UMP [endoplasmic reticulum]
   Genes: ENTPD6

83. (arm)
   H2O + UDP → pmet_HMR_4060  (extracellular)
   Genes: ENTPD1 or CANT1 or ENTPD5 or ENTPD4 or ENTPD6

84. (No1)
   3.4336e-06 prot_P49961 + pmet_HMR_4060 → H+ + Pi + UMP  (extracellular)
   Genes: ENTPD1

85. (No2)
   1.1671e-06 prot_Q8WVQ1 + pmet_HMR_4060 → H+ + Pi + UMP  (extracellular)
   Genes: CANT1

86. (No3)
   7.2527e-08 prot_O75356 + pmet_HMR_4060 → H+ + Pi + UMP  (extracellular)
   Genes: ENTPD5

87. (No4)
   1.1671e-06 prot_Q9Y227 + pmet_HMR_4060 → H+ + Pi + UMP  (extracellular)
   Genes: ENTPD4

88. (No5)
   1.1671e-06 prot_O75354 + pmet_HMR_4060 → H+ + Pi + UMP  (extracellular)
   Genes: ENTPD6

89. (arm)
   H2O + UDP-glucose → pmet_HMR_4127  (cytosol)
   Genes: NUDT14 or ENPP1

90. (No1)
   pmet_HMR_4127 [cytosol] + 2.8637e-06 prot_O95848 [extracellular] → glucose-1-phosphate [cytosol] + 2 H+ [cytosol] + UMP [cytosol]
   Genes: NUDT14

91. (No2)
   pmet_HMR_4127 [cytosol] + 9.8503e-07 prot_P22413 [extracellular] → glucose-1-phosphate [cytosol] + 2 H+ [cytosol] + UMP [cytosol]
   Genes: ENPP1

92. (arm)
   CMP + H2O → pmet_HMR_4177  (cytosol)
   Genes: NT5C2 or NT5C3A or NT5C or NT5E or NT5C3B or RBAK or NT5M

93. (No1)
   9.6117e-07 prot_P49902 [extracellular] + pmet_HMR_4177 [cytosol] → cytidine [cytosol] + Pi [cytosol]
   Genes: NT5C2

94. (arm)
   cytidine + GTP → pmet_HMR_4182  (cytosol)
   Genes: FAM20B or FN3KRP or NOL9 or FN3K or FGGY

95. (No1)
   pmet_HMR_4182 [cytosol] + 8.6806e-05 prot_O75063 [extracellular] → CMP [cytosol] + GDP [cytosol] + H+ [cytosol]
   Genes: FAM20B

96. (No2)
   pmet_HMR_4182 [cytosol] + 8.6806e-05 prot_Q9HA64 [extracellular] → CMP [cytosol] + GDP [cytosol] + H+ [cytosol]
   Genes: FN3KRP

97. (No3)
   pmet_HMR_4182 [cytosol] + 8.6806e-05 prot_Q5SY16 [extracellular] → CMP [cytosol] + GDP [cytosol] + H+ [cytosol]
   Genes: NOL9

98. (No4)
   pmet_HMR_4182 [cytosol] + 8.6806e-05 prot_Q9H479 [extracellular] → CMP [cytosol] + GDP [cytosol] + H+ [cytosol]
   Genes: FN3K

99. (No5)
   pmet_HMR_4182 [cytosol] + 8.6806e-05 prot_Q96C11 [extracellular] → CMP [cytosol] + GDP [cytosol] + H+ [cytosol]
   Genes: FGGY

100. (No2)
   9.6117e-07 prot_Q9H0P0 [extracellular] + pmet_HMR_4177 [cytosol] → cytidine [cytosol] + Pi [cytosol]
   Genes: NT5C3A

101. (No3)
   2.8607e-07 prot_Q8TCD5 [extracellular] + pmet_HMR_4177 [cytosol] → cytidine [cytosol] + Pi [cytosol]
   Genes: NT5C

102. (No4)
   9.6117e-07 prot_P21589 [extracellular] + pmet_HMR_4177 [cytosol] → cytidine [cytosol] + Pi [cytosol]
   Genes: NT5E

103. (No5)
   9.6117e-07 prot_Q969T7 [extracellular] + pmet_HMR_4177 [cytosol] → cytidine [cytosol] + Pi [cytosol]
   Genes: NT5C3B

104. (No6)
   2.8607e-07 prot_Q9NYW8 [extracellular] + pmet_HMR_4177 [cytosol] → cytidine [cytosol] + Pi [cytosol]
   Genes: RBAK

105. (No7)
   2.8607e-07 prot_Q9NPB1 [extracellular] + pmet_HMR_4177 [cytosol] → cytidine [cytosol] + Pi [cytosol]
   Genes: NT5M

106. (arm)
   CMP + H2O → pmet_HMR_4179  (extracellular)
   Genes: NT5C2 or NT5C3A or NT5C or NT5E or NT5C3B or RBAK or NT5M

107. (No1)
   9.6117e-07 prot_P49902 + pmet_HMR_4179 → cytidine + Pi  (extracellular)
   Genes: NT5C2

108. (No2)
   9.6117e-07 prot_Q9H0P0 + pmet_HMR_4179 → cytidine + Pi  (extracellular)
   Genes: NT5C3A

109. (No3)
   2.8607e-07 prot_Q8TCD5 + pmet_HMR_4179 → cytidine + Pi  (extracellular)
   Genes: NT5C

110. (No4)
   9.6117e-07 prot_P21589 + pmet_HMR_4179 → cytidine + Pi  (extracellular)
   Genes: NT5E

111. (No5)
   9.6117e-07 prot_Q969T7 + pmet_HMR_4179 → cytidine + Pi  (extracellular)
   Genes: NT5C3B

112. (No6)
   2.8607e-07 prot_Q9NYW8 + pmet_HMR_4179 → cytidine + Pi  (extracellular)
   Genes: RBAK

113. (No7)
   2.8607e-07 prot_Q9NPB1 + pmet_HMR_4179 → cytidine + Pi  (extracellular)
   Genes: NT5M

114. (No1)
   CTP + H2O + 2.0949e-07 prot_P49961 → CDP + H+ + Pi  (extracellular)
   Genes: ENTPD1

115. (No1)
   CDP + H2O + 2.0949e-07 prot_P49961 → CMP + H+ + Pi  (extracellular)
   Genes: ENTPD1

116. (No1)
   H2O + UTP + 2.924e-06 prot_Q9BY32 → H+ + PPi + UMP  (extracellular)
   Genes: ITPA

117. (No1)
   H+ [mitochondria] + NADH [mitochondria] + thymine [mitochondria] + 0.00024958 prot_Q12882 [extracellular] → dihydrothymine [mitochondria] + NAD+ [mitochondria]
   Genes: DPYD

118. (arm)
   thioredoxin + UTP → pmet_HMR_6622  (nucleus)
   Genes: (TXN2 or TXN) and RRM2B and RRM1 and RRM2

119. (No1)
   0.00095785 prot_Q99757 [extracellular] + pmet_HMR_6622 [nucleus] → dUTP [nucleus] + H2O [nucleus] + oxidized thioredoxin [nucleus]
   Genes: TXN2

120. (No2)
   0.00095785 prot_P10599 [extracellular] + 0.00095785 prot_P23921 [extracellular] + 0.00095785 prot_P31350 [extracellular] + 0.00095785 prot_Q7LG56 [extracellular] + pmet_HMR_6622 [nucleus] → dUTP [nucleus] + H2O [nucleus] + oxidized thioredoxin [nucleus]
   Genes: TXN and RRM2B and RRM1 and RRM2

121. (No1)
   deoxyuridine [mitochondria] + dGTP [mitochondria] + 5.2411e-05 prot_O00142 [extracellular] → dGDP [mitochondria] + dUMP [mitochondria] + H+ [mitochondria]
   Genes: TK2

122. (reversible) (arm)
   ATP + UDP → pmet_HMR_4006_REV  (cytosol)
   Genes: NME1-NME2 or NME3 or NME4 or NME7 or NME6 or NME1 or NME2

123. (reversible) (No1)
   1.0522e-06 prot_Q13232 [extracellular] + pmet_HMR_4006_REV [cytosol] → ADP [cytosol] + UTP [cytosol]
   Genes: NME3

124. (arm)
   ADP + UTP → pmet_HMR_4006  (cytosol)
   Genes: NME1-NME2 or NME3 or NME4 or NME7 or NME6 or NME1 or NME2

125. (No1)
   1.9841e-07 prot_Q13232 [extracellular] + pmet_HMR_4006 [cytosol] → ATP [cytosol] + UDP [cytosol]
   Genes: NME3

126. (No2)
   1.9841e-07 prot_O00746 [extracellular] + pmet_HMR_4006 [cytosol] → ATP [cytosol] + UDP [cytosol]
   Genes: NME4

127. (No3)
   1.9841e-07 prot_Q9Y5B8 [extracellular] + pmet_HMR_4006 [cytosol] → ATP [cytosol] + UDP [cytosol]
   Genes: NME7

128. (No4)
   1.9841e-07 prot_O75414 [extracellular] + pmet_HMR_4006 [cytosol] → ATP [cytosol] + UDP [cytosol]
   Genes: NME6

129. (No5)
   1.9841e-07 prot_P15531 [extracellular] + pmet_HMR_4006 [cytosol] → ATP [cytosol] + UDP [cytosol]
   Genes: NME1

130. (No6)
   1.9841e-07 prot_P22392 [extracellular] + pmet_HMR_4006 [cytosol] → ATP [cytosol] + UDP [cytosol]
   Genes: NME2

131. (arm)
   ATP + NH3 + UTP → pmet_HMR_4032  (cytosol)
   Genes: CTPS2 or CTPS1

132. (No1)
   pmet_HMR_4032 [cytosol] + 1.9841e-05 prot_Q9NRF8 [extracellular] → ADP [cytosol] + CTP [cytosol] + H+ [cytosol] + Pi [cytosol]
   Genes: CTPS2

133. (arm)
   ADP + CTP → pmet_HMR_4028  (cytosol)
   Genes: NME1-NME2 or NME3 or NME4 or NME7 or NME6 or NME1 or NME2

134. (No1)
   1.213e-06 prot_Q13232 [extracellular] + pmet_HMR_4028 [cytosol] → ATP [cytosol] + CDP [cytosol]
   Genes: NME3

135. (reversible) (arm)
   ATP + CDP → pmet_HMR_4028_REV  (cytosol)
   Genes: NME1-NME2 or NME3 or NME4 or NME7 or NME6 or NME1 or NME2

136. (reversible) (No1)
   1.0522e-06 prot_Q13232 [extracellular] + pmet_HMR_4028_REV [cytosol] → ADP [cytosol] + CTP [cytosol]
   Genes: NME3

137. (reversible) (No2)
   1.0522e-06 prot_O00746 [extracellular] + pmet_HMR_4028_REV [cytosol] → ADP [cytosol] + CTP [cytosol]
   Genes: NME4

138. (reversible) (No3)
   1.0522e-06 prot_Q9Y5B8 [extracellular] + pmet_HMR_4028_REV [cytosol] → ADP [cytosol] + CTP [cytosol]
   Genes: NME7

139. (reversible) (No4)
   1.0522e-06 prot_O75414 [extracellular] + pmet_HMR_4028_REV [cytosol] → ADP [cytosol] + CTP [cytosol]
   Genes: NME6

140. (reversible) (No5)
   1.0522e-06 prot_P15531 [extracellular] + pmet_HMR_4028_REV [cytosol] → ADP [cytosol] + CTP [cytosol]
   Genes: NME1

141. (reversible) (No6)
   1.0522e-06 prot_P22392 [extracellular] + pmet_HMR_4028_REV [cytosol] → ADP [cytosol] + CTP [cytosol]
   Genes: NME2

142. (No2)
   1.213e-06 prot_O00746 [extracellular] + pmet_HMR_4028 [cytosol] → ATP [cytosol] + CDP [cytosol]
   Genes: NME4

143. (No3)
   1.213e-06 prot_Q9Y5B8 [extracellular] + pmet_HMR_4028 [cytosol] → ATP [cytosol] + CDP [cytosol]
   Genes: NME7

144. (No4)
   1.213e-06 prot_O75414 [extracellular] + pmet_HMR_4028 [cytosol] → ATP [cytosol] + CDP [cytosol]
   Genes: NME6

145. (No5)
   1.213e-06 prot_P15531 [extracellular] + pmet_HMR_4028 [cytosol] → ATP [cytosol] + CDP [cytosol]
   Genes: NME1

146. (No6)
   1.213e-06 prot_P22392 [extracellular] + pmet_HMR_4028 [cytosol] → ATP [cytosol] + CDP [cytosol]
   Genes: NME2

147. (No2)
   pmet_HMR_4032 [cytosol] + 1.9841e-05 prot_P17812 [extracellular] → ADP [cytosol] + CTP [cytosol] + H+ [cytosol] + Pi [cytosol]
   Genes: CTPS1

148. (arm)
   ATP + glutamine + H2O + UTP → pmet_HMR_4194  (cytosol)
   Genes: CTPS2 or CTPS1

149. (No1)
   1.9841e-05 prot_Q9NRF8 [extracellular] + pmet_HMR_4194 [cytosol] → ADP [cytosol] + CTP [cytosol] + glutamate [cytosol] + 2 H+ [cytosol] + Pi [cytosol]
   Genes: CTPS2